PSTv1 (gregmedlock/psy_recon): Glutathione metabolism
Organism: an organism or community that the file does not name
4 reactions and 4 genes.
The model file names no subsystems; reactions are grouped by the subsystem or pathway that their identifiers have in BiGG, VMH, KEGG or MetaCyc, so a group may be only a fragment of its pathway.

1. glutathione gamma-glutamylaminopeptidase (rxn00350_c), EC 2.3.2.2, 3.4.19.13
   GSH + H2O <=> Cys-Gly + L-Glutamate  (cytosol)
   Genes: PSPTO_0787

2. L-Glutamate:L-cysteine gamma-ligase (ADP-forming) (rxn00646_c), EC 6.3.2.2
   L-Cysteine + ATP + L-Glutamate => ADP + Phosphate + H+ + gamma-Glutamylcysteine  (cytosol)
   Genes: PSPTO_0325

3. gamma-L-Glutamyl-L-cysteine:glycine ligase (ADP-forming) (rxn00351_c), EC 6.3.2.3
   Glycine + gamma-Glutamylcysteine + ATP => ADP + Phosphate + GSH + H+  (cytosol)
   Genes: PSPTO_5035

4. glutathione:NADP+ oxidoreductase (rxn00086_c), EC 1.6.4.2, 1.8.1.7
   NADP + 2 GSH <=> Oxidized glutathione + NADPH + H+  (cytosol)
   Genes: PSPTO_4254